A KEGG organism pathway
Organism: Neodiprion fabricii (Eukaryotes > Animals > Insects > Hymenoptera) (part 5 of 9)
Projected from a reference pathway through KEGG orthologs, so not all of it need apply to this organism.

Reaction sequence 79 (genes listed for only part of it):
Step 2: 17alpha-Hydroxypregnenolone <=> Dehydroepiandrosterone. Reaction R08517. No gene is listed for this step.
Step 3: Dehydroepiandrosterone <=> Androstenedione. Dehydroepiandrosterone + NAD+ <=> Androstenedione + NADH + H+ (R01837, EC 1.1.1.145, 5.3.3.1). Catalysed by 3beta-hydroxy-Delta5-steroid dehydrogenase / steroid Delta-isomerase: 124182898.
Step 4: Androstenedione <=> Testosterone. Testosterone + NAD+ <=> Androstenedione + NADH + H+ (R01836, EC 1.1.1.239). Catalysed by 17beta-estradiol 17-dehydrogenase / 3alpha(17beta)-hydroxysteroid dehydrogenase (NAD+) / 3-oxoacyl-[acyl-carrier protein] reductase alpha subunit: 124178166.
Step 5: Testosterone <=> Dihydrotestosterone. Dihydrotestosterone + NADP+ <=> Testosterone + NADPH + H+ (R02497, EC 1.3.1.22). Catalysed by 3-oxo-5-alpha-steroid 4-dehydrogenase 3 / polyprenol reductase: 124184252.

Reaction sequence 80 (genes listed for only part of it):
Step 1: 1D-myo-Inositol 1,3,4-trisphosphate <=> 1D-myo-Inositol 1,3,4,6-tetrakisphosphate. ATP + 1D-myo-Inositol 1,3,4-trisphosphate <=> ADP + 1D-myo-Inositol 1,3,4,6-tetrakisphosphate (R03429, EC 2.7.1.159). Catalysed by inositol-1,3,4-trisphosphate 5/6-kinase / inositol-tetrakisphosphate 1-kinase: 124185130.
Step 2: 1D-myo-Inositol 1,3,4,6-tetrakisphosphate <=> 1D-myo-Inositol 1,3,4,5,6-pentakisphosphate. ATP + 1D-myo-Inositol 1,3,4,6-tetrakisphosphate <=> ADP + 1D-myo-Inositol 1,3,4,5,6-pentakisphosphate (R03478, EC 2.7.1.140). Catalysed by inositol-polyphosphate multikinase: Ipk2 (124183373).
Step 3: 1D-myo-Inositol 1,3,4,5,6-pentakisphosphate <=> Phytic acid. Reaction R05202. No gene is listed for this step.

Reaction sequence 81 (genes listed for only part of it):
Step 1: Putrescine <=> N-Acetylputrescine. Reaction R01156. No gene is listed for this step.
Step 2: N-Acetylputrescine <=> N4-Acetylaminobutanal. N-Acetylputrescine + H2O + Oxygen <=> N4-Acetylaminobutanal + Ammonia + Hydrogen peroxide (R04025, EC 1.4.3.4). Catalysed by monoamine oxidase: 124176909.
Step 3: N4-Acetylaminobutanal <=> 4-Acetamidobutanoate. N4-Acetylaminobutanal + NAD+ + H2O <=> 4-Acetamidobutanoate + NADH + H+ (R05050, EC 1.2.1.3). Catalysed by aldehyde dehydrogenase (NAD+): Aldh, 124185455; aldehyde dehydrogenase family 7 member A1: Aldh7A1.
Step 4: 4-Acetamidobutanoate <=> 4-Aminobutanoate. Reaction R01987. No gene is listed for this step.

Reaction sequence 82 (genes listed for only part of it):
Step 1: Phosphatidate <=> CDP-diacylglycerol. CTP + Phosphatidate <=> Diphosphate + CDP-diacylglycerol (R01799, EC 2.7.7.41). Catalysed by phosphatidate cytidylyltransferase: Cds (124174472).
Step 2: CDP-diacylglycerol <=> Phosphatidylserine. Reaction R01800. No gene is listed for this step.
Step 3: Phosphatidylserine <=> Phosphatidylethanolamine. Phosphatidylserine <=> Phosphatidylethanolamine + CO2 (R02055, EC 4.1.1.65). Catalysed by phosphatidylserine decarboxylase: Pisd (124180202).

Further reactions:
(25R)-3alpha,7alpha,12alpha-Trihydroxy-5beta-cholestan-26-oyl-CoA <=> (25S)-3alpha,7alpha,12alpha-Trihydroxy-5beta-cholestan-26-oyl-CoA (R08734, EC 5.1.99.4). Catalysed by alpha-methylacyl-CoA racemase: Amacr (124176917).
(25R)-3alpha,7alpha-Dihydroxy-5beta-cholestanoyl-CoA <=> (25S)-3alpha,7alpha-Dihydroxy-5beta-cholestanoyl-CoA (R08739, EC 5.1.99.4). Catalysed by alpha-methylacyl-CoA racemase: Amacr.
Isofucosterol <=> beta-Sitosterol. Isofucosterol + NADPH + H+ <=> beta-Sitosterol + NADP+ (R07488, EC 1.3.1.-). Catalysed by Delta24-sterol reductase: 124182663.
24-Methylenecholesterol <=> Campesterol. 24-Methylenecholesterol + NADPH + H+ <=> Campesterol + NADP+ (R07493, EC 1.3.1.-). Catalysed by Delta24-sterol reductase: 124182663.
Zymosterol <=> 5alpha-Cholest-8-en-3beta-ol. Zymosterol + NADPH + H+ <=> 5alpha-Cholest-8-en-3beta-ol + NADP+ (R07498, EC 1.3.1.72). Catalysed by Delta24-sterol reductase: 124182663.
4-Coumarate <=> p-Coumaroyl-CoA. ATP + 4-Coumarate + CoA <=> AMP + Diphosphate + p-Coumaroyl-CoA (R01616, EC 6.2.1.12). Catalysed by 4-coumarate--CoA ligase: 124175881, 124180009, 124184092, 124184440.
Pyruvate <=> Oxaloacetate. ATP + Pyruvate + HCO3- <=> ADP + Orthophosphate + Oxaloacetate (R00344, EC 6.4.1.1). Catalysed by pyruvate carboxylase: PCB (124185235).
Citrate <=> Acetyl-CoA. ATP + Citrate + CoA <=> ADP + Orthophosphate + Acetyl-CoA + Oxaloacetate (R00352, EC 2.3.3.8). Catalysed by ATP citrate (pro-S)-lyase: ATPCL (124179657).
2-Oxoglutarate <=> L-Glutamate. L-Glutamate + NADP+ + H2O <=> 2-Oxoglutarate + Ammonia + NADPH + H+ (R00248, EC 1.4.1.3). Catalysed by glutamate dehydrogenase (NAD(P)+): Gdh (124181721).
D-Erythrose 4-phosphate + Glycerone phosphate <=> Sedoheptulose 1,7-bisphosphate. Sedoheptulose 1,7-bisphosphate <=> Glycerone phosphate + D-Erythrose 4-phosphate (R01829, EC 4.1.2.13). Catalysed by fructose-bisphosphate aldolase, class I: 124178503, 124178504.
3-Methyl-2-oxobutanoic acid <=> L-Valine. L-Valine + 2-Oxoglutarate <=> 3-Methyl-2-oxobutanoic acid + L-Glutamate (R01214, EC 2.6.1.42). Catalysed by branched-chain amino acid aminotransferase: Bcat.
(S)-3-Methyl-2-oxopentanoic acid <=> L-Isoleucine. L-Isoleucine + 2-Oxoglutarate <=> (S)-3-Methyl-2-oxopentanoic acid + L-Glutamate (R02199, EC 2.6.1.42). Catalysed by branched-chain amino acid aminotransferase: Bcat.
Dolichyl phosphate D-mannose + [Protein]-L-serine <=> (Man)1 (Ser/Thr)1. Dolichyl phosphate D-mannose + [Protein]-L-serine <=> Dolichyl phosphate + G13027 (R07620, EC 2.4.1.109). Catalysed by dolichyl-phosphate-mannose-protein mannosyltransferase: rt (124176138), twisted (124179506).
(GalNAc)1 (GlcNAc)1 (Man)1 (Rib-ol)1 (P)2 (Ser/Thr)1 <=> (GalNAc)1 (GlcNAc)1 (Man)1 (Rib-ol)2 (P)3 (Ser/Thr)1. G13093 + CDP-ribitol <=> G13094 + CMP (R12295, EC 2.7.8.-). Catalysed by fukutin-related protein: 124186460.
(GalNAc)1 (GlcNAc)1 (Man)1 (Rib-ol)2 (Xyl)1 (P)3 (Ser/Thr)1 <=> (GalNAc)1 (GlcA)1 (GlcNAc)1 (Man)1 (Rib-ol)2 (Xyl)1 (P)3 (Ser/Thr)1. G13095 + UDP-D-glucuronate <=> G13096 + UDP (R12296, EC 2.4.1.-). Catalysed by beta-1,4-glucuronyltransferase 1: 124181588, 124184367.
(GalNAc)1 (GlcA)1 (GlcNAc)1 (Man)1 (Rib-ol)2 (Xyl)1 (P)3 (Ser/Thr)1 <=> (GalNAc)1 (GlcA)1 (GlcNAc)1 (Man)1 (Rib-ol)2 (Xyl)2 (P)3 (Ser/Thr)1. G13096 + UDP-D-xylose <=> G13097 + UDP (R12297, EC 2.4.2.-). Catalysed by glycosyltransferase-like protein LARGE: 124185473.
(GalNAc)1 (GlcA)1 (GlcNAc)1 (Man)1 (Rib-ol)2 (Xyl)2 (P)3 (Ser/Thr)1 <=> (GalNAc)1 (GlcA)2 (GlcNAc)1 (Man)1 (Rib-ol)2 (Xyl)2 (P)3 (Ser/Thr)1. G13097 + UDP-D-glucuronate <=> G13098 + UDP (R12298, EC 2.4.1.-). Catalysed by glycosyltransferase-like protein LARGE: 124185473.
D-Glycerate <=> 2-Phospho-D-glycerate. D-Glycerate + ATP <=> 2-Phospho-D-glycerate + ADP (R08572, EC 2.7.1.165). Catalysed by glycerate 2-kinase: 124179724.
L-Glutamate <=> L-Glutamyl-tRNA(Glu). tRNA(Glu) + L-Glutamate + ATP <=> L-Glutamyl-tRNA(Glu) + Diphosphate + AMP (R05578, EC 6.1.1.17). Catalysed by glutamyl-tRNA synthetase: GluRS-m (124183453); bifunctional glutamyl/prolyl-tRNA synthetase: GluProRS (124181304).
Malonyl-[acp] methyl ester <=> 3-Ketoglutaryl-[acp] methyl ester. Malonyl-[acp] methyl ester + Malonyl-[acyl-carrier protein] <=> 3-Ketoglutaryl-[acp] methyl ester + CO2 + Acyl-carrier protein (R10115, EC 2.3.1.179). Catalysed by 3-oxoacyl-[acyl-carrier-protein] synthase II: 124183544.
Glutaryl-[acp] methyl ester <=> 3-Ketopimeloyl-[acp] methyl ester. Glutaryl-[acp] methyl ester + Malonyl-[acyl-carrier protein] <=> 3-Ketopimeloyl-[acp] methyl ester + CO2 + Acyl-carrier protein (R10119, EC 2.3.1.179). Catalysed by 3-oxoacyl-[acyl-carrier-protein] synthase II: 124183544.
Uridine <=> alpha-D-Ribose 1-phosphate. Uridine + Orthophosphate <=> Uracil + alpha-D-Ribose 1-phosphate (R01876, EC 2.4.2.3). Catalysed by uridine phosphorylase: 124188098.
Riboflavin <=> FMN. ATP + Riboflavin <=> ADP + FMN (R00549, EC 2.7.1.26). Catalysed by riboflavin kinase: 124174699, 124183827.
FMN <=> FAD. ATP + FMN <=> Diphosphate + FAD (R00161, EC 2.7.7.2). Catalysed by FAD synthetase: 124179074, 124181296.
5-Methoxy-2-methyl-3-(all-trans-polyprenyl)benzene-1,4-diol <=> 3-Demethylubiquinol. 5-Methoxy-2-methyl-3-(all-trans-polyprenyl)benzene-1,4-diol + Reduced acceptor + Oxygen <=> 3-Demethylubiquinol + Acceptor + H2O (R12067, EC 1.14.99.60). Catalysed by 3-demethoxyubiquinol 3-hydroxylase: Coq7.
L-Cystathionine <=> L-Homocysteine. L-Cystathionine + H2O <=> L-Homocysteine + Ammonia + Pyruvate (R01286, EC 4.4.1.13). Catalysed by kynurenine---oxoglutarate transaminase / cysteine-S-conjugate beta-lyase / glutamine---phenylpyruvate transaminase: Kyat (124178162).
Cob(II)yrinate a,c diamide <=> Adenosyl cobyrinate a,c diamide. 2 ATP + 2 Cob(II)yrinate a,c diamide + [Reduced NADPH---hemoprotein reductase] <=> 2 Triphosphate + 2 Adenosyl cobyrinate a,c diamide + [Oxidized NADPH---hemoprotein reductase] (R12184, EC 2.5.1.17). Catalysed by cob(I)alamin adenosyltransferase: 124182936.
5-Carboxy-2-pentenoyl-CoA <=> (3S)-3-Hydroxyadipyl-CoA. 5-Carboxy-2-pentenoyl-CoA + H2O <=> (3S)-3-Hydroxyadipyl-CoA (R06942, EC 4.2.1.17). Catalysed by enoyl-CoA hydratase / long-chain 3-hydroxyacyl-CoA dehydrogenase: Mtpalpha.
(3S)-3-Hydroxyadipyl-CoA <=> 3-Oxoadipyl-CoA. (3S)-3-Hydroxyadipyl-CoA + NAD+ <=> 3-Oxoadipyl-CoA + NADH + H+ (R06941, EC 1.1.1.35). Catalysed by 3-hydroxyacyl-CoA dehydrogenase: 124183402.
D-Fructose 6-phosphate <=> D-Mannose 6-phosphate. D-Mannose 6-phosphate <=> D-Fructose 6-phosphate (R00772, EC 5.3.1.8). Catalysed by mannose-6-phosphate isomerase: Mpi (124183249).
Oxaloacetate <=> L-Aspartate. L-Aspartate + 2-Oxoglutarate <=> Oxaloacetate + L-Glutamate (R00355, EC 2.6.1.1). Catalysed by aspartate aminotransferase, cytoplasmic: Got1; aspartate aminotransferase, mitochondrial: Got2, 124182435, 124182436.
Pyruvate <=> L-Alanine. L-Alanine + 2-Oxoglutarate <=> Pyruvate + L-Glutamate (R00258, EC 2.6.1.2). Catalysed by alanine transaminase: 124177446.
7,8-Dihydroneopterin 3'-triphosphate <=> 6-Carboxy-5,6,7,8-tetrahydropterin. 7,8-Dihydroneopterin 3'-triphosphate + H2O <=> 6-Carboxy-5,6,7,8-tetrahydropterin + Acetaldehyde + Triphosphate (R09959, EC 4.1.2.50). Catalysed by 6-pyruvoyltetrahydropterin/6-carboxytetrahydropterin synthase: purple.
Acetate <=> Acetyl-CoA. ATP + Acetate + CoA <=> AMP + Diphosphate + Acetyl-CoA (R00235, EC 6.2.1.1). Catalysed by acetyl-CoA synthetase: AcCoAS (124174966).
L-Gulonate <=> L-Gulono-1,4-lactone. L-Gulono-1,4-lactone + H2O <=> L-Gulonate (R02933, EC 3.1.1.17). Catalysed by gluconolactonase: 124180483, 124181576.
2-Oxo-3-hydroxy-4-phosphobutanoate <=> O-Phospho-4-hydroxy-L-threonine. O-Phospho-4-hydroxy-L-threonine + 2-Oxoglutarate <=> 2-Oxo-3-hydroxy-4-phosphobutanoate + L-Glutamate (R05085, EC 2.6.1.52). Catalysed by phosphoserine aminotransferase: 124185596.
Pyridoxine phosphate <=> Pyridoxal phosphate. Pyridoxine phosphate + Oxygen <=> Hydrogen peroxide + Pyridoxal phosphate (R00278, EC 1.4.3.5). Catalysed by pyridoxamine 5'-phosphate oxidase: 124174858, 124175388.
Thiamin monophosphate <=> Thiamine. Thiamin monophosphate + H2O <=> Thiamine + Orthophosphate (R02135, EC 3.1.3.1, 3.1.3.2). Catalysed by alkaline phosphatase: 124183071, 124183428, 124183644, 124183645, 124185415; low molecular weight phosphotyrosine protein phosphatase: 124183025.
Thiamine <=> Thiamin diphosphate. ATP + Thiamine <=> AMP + Thiamin diphosphate (R00619, EC 2.7.6.2). Catalysed by thiamine pyrophosphokinase: 124175497.
L-Tryptophan <=> Tryptamine. L-Tryptophan <=> Tryptamine + CO2 (R00685, EC 4.1.1.105, 4.1.1.28). Catalysed by aromatic-L-amino-acid/L-tryptophan decarboxylase: 124175188, Ddc.
17alpha-Hydroxypregnenolone <=> 17alpha-Hydroxyprogesterone. 17alpha-Hydroxypregnenolone + NAD+ <=> 17alpha-Hydroxyprogesterone + NADH + H+ (R03327, EC 1.1.1.145, 5.3.3.1). Catalysed by 3beta-hydroxy-Delta5-steroid dehydrogenase / steroid Delta-isomerase: 124182898.
Pregnenolone <=> Progesterone. Pregnenolone + NAD+ <=> Progesterone + NADH + H+ (R02216, EC 1.1.1.145, 5.3.3.1). Catalysed by 3beta-hydroxy-Delta5-steroid dehydrogenase / steroid Delta-isomerase: 124182898.
[Protein]-L-serine + UDP-N-acetyl-D-galactosamine <=> Tn antigen. UDP-N-acetyl-D-galactosamine + [Protein]-L-serine <=> UDP + Tn antigen (R05907, EC 2.4.1.41). Catalysed by polypeptide N-acetylgalactosaminyltransferase: Pgant5 (124174483), 124176054, Pgant2 (124177931), Pgant7 (124179176), Pgant35A (124179956), Pgant9 (124180549), 124187192.
Tn antigen <=> Thomsen-Friedenreich antigen. UDP-D-galactose + Tn antigen <=> UDP + Thomsen-Friedenreich antigen (R05908, EC 2.4.1.122). Catalysed by glycoprotein-N-acetylgalactosamine 3-beta-galactosyltransferase: 124176737, C1GalTA (124183979).
L-Threonine <=> 2-Oxobutanoate. L-Threonine <=> 2-Oxobutanoate + Ammonia (R00996, EC 4.3.1.19). Catalysed by threonine dehydratase: 124177638, 124178030, 124178695, 124179825, 124181562, 124181563.
L-Cystathionine <=> L-Cysteine. L-Cystathionine + H2O <=> L-Cysteine + Ammonia + 2-Oxobutanoate (R01001, EC 4.4.1.1). Catalysed by cystathionine gamma-lyase: Cth (124181019).
N-Acetylneuraminate 9-phosphate <=> N-Acetylneuraminate. N-Acetylneuraminate 9-phosphate + H2O <=> N-Acetylneuraminate + Orthophosphate (R01805, EC 3.1.3.29). Catalysed by N-acylneuraminate-9-phosphatase: 124186607.
L-Tyrosine <=> Tyramine. L-Tyrosine <=> Tyramine + CO2 (R00736, EC 4.1.1.28). Catalysed by aromatic-L-amino-acid/L-tryptophan decarboxylase: 124175188, Ddc.
Ammonia <=> L-Glutamine. ATP + L-Glutamate + Ammonia <=> ADP + Orthophosphate + L-Glutamine (R00253, EC 6.3.1.2). Catalysed by glutamine synthetase: Gs2 (124187130).
(2R)-3-Sulfolactate <=> 3-Sulfopyruvate. (2R)-3-Sulfolactate + NAD+ <=> 3-Sulfopyruvate + NADH + H+ (R07136, EC 1.1.1.37). Catalysed by malate dehydrogenase: Mdh1; malate dehydrogenase: 124175651, Mdh2, 124178852.
N-Acetylornithine <=> L-Ornithine. N-Acetylornithine + H2O <=> Acetate + L-Ornithine (R00669, EC 3.5.1.14). Catalysed by aminoacylase: 124179534.
L-Aspartate <=> beta-Alanine. L-Aspartate <=> beta-Alanine + CO2 (R00489, EC 4.1.1.11, 4.1.1.15). Catalysed by glutamate decarboxylase: Gad1; sulfinoalanine decarboxylase / aspartate 1-decarboxylase: black (124177445), 124185680, 124186393.
Acetoacetate <=> (R)-3-Hydroxybutanoate. (R)-3-Hydroxybutanoate + NAD+ <=> Acetoacetate + NADH + H+ (R01361, EC 1.1.1.30). Catalysed by 3-hydroxybutyrate dehydrogenase: 124184596.
L-Serine <=> Pyruvate. L-Serine <=> Pyruvate + Ammonia (R00220, EC 4.3.1.19). Catalysed by threonine dehydratase: 124177638, 124178030, 124178695, 124179825, 124181562, 124181563.
Spermine <=> 3-Aminopropanal. Spermine + Oxygen + H2O <=> Spermidine + 3-Aminopropanal + Hydrogen peroxide (R09076, EC 1.5.3.16). Catalysed by spermine oxidase: 124174801, 124185148.
3-Aminopropanal <=> beta-Alanine. 3-Aminopropanal + NAD+ + H2O <=> beta-Alanine + NADH + H+ (R00904, EC 1.2.1.3, 1.2.1.5). Catalysed by aldehyde dehydrogenase (NAD+): Aldh, 124185455; aldehyde dehydrogenase (NAD(P)+): Aldh-III (124182396); aldehyde dehydrogenase family 7 member A1: Aldh7A1.
N-Acetyl-alpha-D-galactosamine 1-phosphate <=> UDP-N-acetyl-D-galactosamine. UTP + N-Acetyl-alpha-D-galactosamine 1-phosphate <=> Diphosphate + UDP-N-acetyl-D-galactosamine (R10183, EC 2.7.7.83). Catalysed by UDP-N-acetylglucosamine/UDP-N-acetylgalactosamine diphosphorylase: mmy.
(S)-Malate <=> Pyruvate + CO2. (S)-Malate + NADP+ <=> Pyruvate + CO2 + NADPH + H+ (R00216, EC 1.1.1.40). Catalysed by malate dehydrogenase (oxaloacetate-decarboxylating)(NADP+): Men (124186811), 124187135.
Sulfate <=> Adenylyl sulfate. ATP + Sulfate <=> Diphosphate + Adenylyl sulfate (R00529, EC 2.7.7.4). Catalysed by 3'-phosphoadenosine 5'-phosphosulfate synthase: Papss (124185321).
Adenylyl sulfate <=> 3'-Phosphoadenylyl sulfate. ATP + Adenylyl sulfate <=> ADP + 3'-Phosphoadenylyl sulfate (R00509, EC 2.7.1.25). Catalysed by 3'-phosphoadenosine 5'-phosphosulfate synthase: Papss.
2,5-Dioxopentanoate <=> 2-Oxoglutarate. 2,5-Dioxopentanoate + NADP+ + H2O <=> 2-Oxoglutarate + NADPH + H+ (R00264, EC 1.2.1.3). Catalysed by aldehyde dehydrogenase (NAD+): Aldh, 124185455.
Phenylpyruvate <=> L-Phenylalanine. L-Phenylalanine + 2-Oxoglutarate <=> Phenylpyruvate + L-Glutamate (R00694, EC 2.6.1.1, 2.6.1.5). Catalysed by tyrosine aminotransferase: Tat; aspartate aminotransferase, cytoplasmic: Got1; aspartate aminotransferase, mitochondrial: Got2, 124182435, 124182436.
Dihydrolipoylprotein <=> Enzyme N6-(dihydrolipoyl)lysine. Dihydrolipoylprotein + Lipoyl-carrier protein E2 <=> Glycine cleavage system H + Enzyme N6-(dihydrolipoyl)lysine (R12432, EC 2.3.1.204). Catalysed by lipoyltransferase 1: Lipt1.
L-Glutamate 5-semialdehyde <=> L-Glutamate. L-Glutamate 5-semialdehyde + NADP+ + H2O <=> L-Glutamate + NADPH + H+ (R13148, EC 1.2.1.88). Catalysed by 1-pyrroline-5-carboxylate dehydrogenase: P5CDh1 (124180337).
Sarcosine <=> Glycine. Sarcosine + Tetrahydrofolate + Electron-transferring flavoprotein <=> Glycine + 5,10-Methylenetetrahydrofolate + Reduced electron-transferring flavoprotein (R00611, EC 1.5.8.3). Catalysed by sarcosine dehydrogenase: 124177765.
UDP-glucuronate <=> UDP-D-xylose. UDP-glucuronate <=> UDP-D-xylose + CO2 (R01384, EC 4.1.1.35). Catalysed by UDP-glucuronate decarboxylase: Uxs (124181161).
myo-Inositol <=> D-Glucuronate. myo-Inositol + Oxygen <=> D-Glucuronate + H2O (R01184, EC 1.13.99.1). Catalysed by inositol oxygenase: Miox (124176350).
N-Acetyl-D-glucosamine <=> N-Acetyl-D-glucosamine 6-phosphate. ATP + N-Acetyl-D-glucosamine <=> ADP + N-Acetyl-D-glucosamine 6-phosphate (R01201, EC 2.7.1.59). Catalysed by N-acetylglucosamine kinase: Nagk (124186964).
N-Acylsphingosine <=> Glucosylceramide. UDP-glucose + N-Acylsphingosine <=> UDP + Glucosylceramide (R01497, EC 2.4.1.80). Catalysed by ceramide glucosyltransferase: GlcT (124175433).
Betaine aldehyde <=> Betaine. Betaine aldehyde + NAD+ + H2O <=> Betaine + NADH + 2 H+ (R02565, EC 1.2.1.8). Catalysed by aldehyde dehydrogenase family 7 member A1: Aldh7A1.
Betaine aldehyde <=> Betaine. Betaine aldehyde + NADP+ + H2O <=> Betaine + NADPH + 2 H+ (R02566, EC 1.2.1.8). Catalysed by aldehyde dehydrogenase family 7 member A1: Aldh7A1.
Lactosylceramide <=> Globotriaosylceramide. UDP-D-galactose + Lactosylceramide <=> UDP + Globotriaosylceramide (R05960, EC 2.4.1.228). Catalysed by lactosylceramide 4-alpha-galactosyltransferase: 124176810.
Lc3Cer <=> Lc4Cer. UDP-D-galactose + Lc3Cer <=> UDP + Lc4Cer (R06006, EC 2.4.1.86). Catalysed by beta-1,3-galactosyltransferase 1: 124174651.
Hexadecanoic acid <=> Palmitoyl-CoA. ATP + Hexadecanoic acid + CoA <=> AMP + Palmitoyl-CoA + Diphosphate (R01280, EC 6.2.1.3). Catalysed by long-chain-fatty-acid---CoA ligase: Acsl (124179053), 124179180; long-chain-fatty-acid---CoA ligase: bgm (124187000).
Ubiquinone + NADH + H+ => Ubiquinol + NAD+. Ubiquinone + NADH + H+ + 4 H+ <=> Ubiquinol + NAD+ + 4 H+ (R11945, EC 7.1.1.2). Catalysed by NADH-ubiquinone oxidoreductase chain 5: 124187549, 124187556, 124187557, 124187564; NADH dehydrogenase (ubiquinone) Fe-S protein 1: ND-75 (124181470); NADH dehydrogenase (ubiquinone) Fe-S protein 2: 124179539, 124179540; NADH dehydrogenase (ubiquinone) Fe-S protein 3: ND-30 (124176466); NADH dehydrogenase (ubiquinone) Fe-S protein 7: 124183156; NADH dehydrogenase (ubiquinone) Fe-S protein 8: ND-23 (124178018); NADH dehydrogenase (ubiquinone) flavoprotein 1: ND-51 (124183665); NADH dehydrogenase (ubiquinone) flavoprotein 2: ND-24 (124174449).
Ubiquinone + Succinate <=> Ubiquinol + Fumarate (R13223, EC 1.3.5.1). Catalysed by succinate dehydrogenase (ubiquinone) flavoprotein subunit: SdhA, 124187893; succinate dehydrogenase (ubiquinone) iron-sulfur subunit: SdhB, 124183359.
D-Ribose 5-phosphate <=> 5-Phospho-alpha-D-ribose 1-diphosphate. ATP + D-Ribose 5-phosphate <=> AMP + 5-Phospho-alpha-D-ribose 1-diphosphate (R01049, EC 2.7.6.1). Catalysed by ribose-phosphate pyrophosphokinase: Prps (124176306).
(Glc)3 (GlcNAc)2 (Man)9 (PP-Dol)1 + Protein asparagine <=> Dolichyl diphosphate + (Glc)3 (GlcNAc)2 (Man)9 (Asn)1. Protein asparagine + G00008 <=> Dolichyl diphosphate + G00009 (R05976, EC 2.4.99.18). Catalysed by dolichyl-diphosphooligosaccharide---protein glycosyltransferase subunit 4: 124174485; dolichyl-diphosphooligosaccharide---protein glycosyltransferase: Stt3B (124176276), Stt3A (124182462); dolichyl-diphosphooligosaccharide---protein glycosyltransferase subunit 1 (ribophorin I): Rpn1 (124178752); dolichyl-diphosphooligosaccharide---protein glycosyltransferase subunit 2 (ribophorin II): OstDelta (124183904); dolichyl-diphosphooligosaccharide---protein glycosyltransferase subunit DAD1/OST2: Dad1 (124175267); dolichyl-diphosphooligosaccharide---protein glycosyltransferase subunit DDOST/WBP1: Ost48 (124176415).
Malonyl-[acyl-carrier protein] + Hexadecanoyl-[acp] <=> 3-Oxostearoyl-[acp]. Hexadecanoyl-[acp] + Malonyl-[acyl-carrier protein] <=> 3-Oxostearoyl-[acp] + Acyl-carrier protein + CO2 (R07762, EC 2.3.1.179, 2.3.1.199). Catalysed by 3-oxoacyl-[acyl-carrier-protein] synthase II: 124183544; elongation of very long chain fatty acids protein 6: Baldspot (124176071).
Tetradecanoyl-[acp] <=> Tetradecanoic acid. Tetradecanoyl-[acp] + H2O <=> Acyl-carrier protein + Tetradecanoic acid (R08159, EC 3.1.2.14). Catalysed by fatty acid synthase, animal type: 124175863, FASN3, 124177297, 124177298, 124177300, 124177679, 124177743, FASN1.
Hexadecanoyl-[acp] <=> Hexadecanoic acid. Hexadecanoyl-[acp] + H2O <=> Acyl-carrier protein + Hexadecanoic acid (R01706, EC 2.3.1.85). Catalysed by fatty acid synthase, animal type: 124175863, FASN3, 124177297, 124177298, 124177300, 124177679, 124177743, FASN1.
Hexadecanoic acid <=> Palmitoyl-CoA. Palmitoyl-CoA + H2O <=> CoA + Hexadecanoic acid (R01274, EC 3.1.2.22). Catalysed by palmitoyl-protein thioesterase: Ppt1 (124175728), Ppt2 (124182710).
Palmitoyl-CoA + Retinol <=> CoA + Retinyl palmitate (R02367, EC 2.3.1.76). Catalysed by diacylglycerol O-acyltransferase 1: mdy.
Retinol <=> Retinal. Retinol + NAD+ <=> Retinal + NADH + H+ (R02124, EC 1.1.1.1, 1.1.1.105). Catalysed by S-(hydroxymethyl)glutathione dehydrogenase / alcohol dehydrogenase: Fdh (124179784); all-trans-retinol dehydrogenase (NAD+): firl (124178074), 124187799, 124187800.
Retinal <=> Retinoate. Retinal + NAD+ + H2O <=> Retinoate + NADH + H+ (R02123, EC 1.2.1.36). Catalysed by retinal dehydrogenase: 124185422, 124185431, 124185436, 124185441, 124185448.
Links Retinol and Retinyl ester. Acyl-CoA + Retinol <=> CoA + Retinyl ester (R02366, EC 2.3.1.76). Catalysed by diacylglycerol O-acyltransferase 1: mdy.
11-cis-Retinol <=> 11-cis-Retinyl palmitate. Palmitoyl-CoA + 11-cis-Retinol <=> CoA + 11-cis-Retinyl palmitate (R08381, EC 2.3.1.76). Catalysed by diacylglycerol O-acyltransferase 1: mdy.
Retinol <=> Retinal. Retinol + NADP+ <=> Retinal + NADPH + H+ (R08379, EC 1.1.1.300). Catalysed by dehydrogenase/reductase SDR family member 4: DHRS4 (124179016); retinol dehydrogenase 12: 124174383, 124174384, 124174385, 124174386, 124185944; retinol dehydrogenase 13: 124180956.
Acetyl-CoA <=> Malonyl-CoA. Malonyl-CoA <=> Acetyl-CoA + CO2 (R00233, EC 4.1.1.9). Catalysed by malonyl-CoA decarboxylase: 124178850.
Malonyl-CoA <=> Very-long-chain 3-oxoacyl-CoA. Very-long-chain acyl-CoA + Malonyl-CoA <=> Very-long-chain 3-oxoacyl-CoA + CO2 + CoA (R10825, EC 2.3.1.199). Catalysed by elongation of very long chain fatty acids protein 6: Baldspot; elongation of very long chain fatty acids protein 4: 124181638, 124184632; elongation of very long chain fatty acids protein 7: 124179894, 124179898, 124181419, 124181637, 124186385.
Acetoacetyl-CoA <=> Acetoacetate. Succinyl-CoA + Acetoacetate <=> Succinate + Acetoacetyl-CoA (R00410, EC 2.8.3.5). Catalysed by 3-oxoacid CoA-transferase: SCOT (124181605).
Cholesterol <=> 7-Dehydrocholesterol. Cholesterol + Oxygen + NADH + H+ <=> 7-Dehydrocholesterol + NAD+ + 2 H2O (R11007, EC 1.14.19.21). Catalysed by cholesterol 7-desaturase: nvd (124184555).
Cholesterol <=> 7-Dehydrocholesterol. Cholesterol + Oxygen + NADPH + H+ <=> 7-Dehydrocholesterol + NADP+ + 2 H2O (R11008, EC 1.14.19.21). Catalysed by cholesterol 7-desaturase: nvd.
24-Methylenecholesterol <=> 24-epi-Campesterol. 24-Methylenecholesterol + NADPH + H+ <=> 24-epi-Campesterol + NADP+ (R11096, EC 1.3.1.-). Catalysed by Delta24-sterol reductase: 124182663.
Carnosine <=> beta-Alanyl-N(pi)-methyl-L-histidine. S-Adenosyl-L-methionine + Carnosine <=> S-Adenosyl-L-homocysteine + beta-Alanyl-N(pi)-methyl-L-histidine (R02144, EC 2.1.1.22). Catalysed by carnosine N-methyltransferase: 124180898.
beta-Alanine <=> Carnosine. Carnosine + H2O <=> beta-Alanine + L-Histidine (R01166, EC 3.4.13.18). Catalysed by cytosolic nonspecific dipeptidase: Cndp2 (124176450).
3-Oxopropanoate <=> beta-Alanine. beta-Alanine + 2-Oxoglutarate <=> 3-Oxopropanoate + L-Glutamate (R00908, EC 2.6.1.19). Catalysed by 4-aminobutyrate aminotransferase / (S)-3-amino-2-methylpropionate transaminase: 124182262.
Methylmalonate <=> (R)-Methylmalonyl-CoA. Methylmalonate + CoA + ATP <=> (R)-Methylmalonyl-CoA + AMP + Diphosphate (R03383, EC 6.2.1.-). Catalysed by malonyl-CoA/methylmalonyl-CoA synthetase: Acsf3 (124177485).
Propanoyl-CoA <=> 2-Methylacetoacetyl-CoA. Propanoyl-CoA + Acetyl-CoA <=> CoA + 2-Methylacetoacetyl-CoA (R00927, EC 2.3.1.16). Catalysed by acetyl-CoA acyltransferase 2: yip2; acetyl-CoA acyltransferase: Mtpbeta.
Propanoyl-CoA <=> Enzyme N6-(S-propyldihydrolipoyl)lysine. Propanoyl-CoA + Enzyme N6-(dihydrolipoyl)lysine <=> CoA + Enzyme N6-(S-propyldihydrolipoyl)lysine (R10998, EC 2.3.1.168). Catalysed by 2-oxoisovalerate dehydrogenase E2 component (dihydrolipoyl transacylase): Dbct.
L-Glutamate <=> L-Glutamine. L-Glutamine + H2O <=> L-Glutamate + Ammonia (R00256, EC 3.5.1.2, 6.3.5.5). Catalysed by glutaminase: GLS (124177026); carbamoyl-phosphate synthase / aspartate carbamoyltransferase / dihydroorotase: rudimentary.
2-Oxoglutaramate <=> 2-Oxoglutarate. 2-Oxoglutaramate + H2O <=> 2-Oxoglutarate + Ammonia (R00269, EC 3.5.1.3). Catalysed by omega-amidase: 124180755, 124180756.
2-Oxoglutarate <=> L-Glutamate. 2 L-Glutamate + NAD+ <=> L-Glutamine + 2-Oxoglutarate + NADH + H+ (R00093, EC 1.4.1.14). Catalysed by glutamate synthase (NADH): 124182271.
L-Glutamate <=> (S)-1-Pyrroline-5-carboxylate. (S)-1-Pyrroline-5-carboxylate + NAD+ + 2 H2O <=> L-Glutamate + NADH + H+ (R00707, EC 1.2.1.88). Catalysed by 1-pyrroline-5-carboxylate dehydrogenase: P5CDh1.
2-Oxoglutarate <=> L-Glutamate. L-Glutamate + NAD+ + H2O <=> 2-Oxoglutarate + Ammonia + NADH + H+ (R00243, EC 1.4.1.3). Catalysed by glutamate dehydrogenase (NAD(P)+): Gdh.
Glycine + 2-Oxoglutarate <=> Glyoxylate + L-Glutamate. Glycine + H2O + Oxygen <=> Glyoxylate + Ammonia + Hydrogen peroxide (R00366, EC 1.4.3.3). Catalysed by D-amino-acid oxidase: Daao2 (124184520).
Glyoxylate <=> Glycolate. Glycolate + NADP+ <=> Glyoxylate + NADPH + H+ (R00465, EC 1.1.1.79). Catalysed by glyoxylate/hydroxypyruvate reductase: 124176595.
(4R)-4-Hydroxy-2-oxoglutarate <=> L-erythro-4-Hydroxyglutamate. L-erythro-4-Hydroxyglutamate + 2-Oxoglutarate <=> (4R)-4-Hydroxy-2-oxoglutarate + L-Glutamate (R05052, EC 2.6.1.1). Catalysed by aspartate aminotransferase, cytoplasmic: Got1; aspartate aminotransferase, mitochondrial: Got2, 124182435, 124182436.
L-erythro-4-Hydroxyglutamate <=> L-1-Pyrroline-3-hydroxy-5-carboxylate. L-1-Pyrroline-3-hydroxy-5-carboxylate + NAD+ + 2 H2O <=> L-erythro-4-Hydroxyglutamate + NADH + H+ (R04444, EC 1.2.1.88). Catalysed by 1-pyrroline-5-carboxylate dehydrogenase: P5CDh1.
L-erythro-4-Hydroxyglutamate <=> L-1-Pyrroline-3-hydroxy-5-carboxylate. L-1-Pyrroline-3-hydroxy-5-carboxylate + NADP+ + 2 H2O <=> L-erythro-4-Hydroxyglutamate + NADPH + H+ (R04445, EC 1.2.1.88). Catalysed by 1-pyrroline-5-carboxylate dehydrogenase: P5CDh1.
L-erythro-4-Hydroxyglutamate <=> L-4-Hydroxyglutamate semialdehyde. L-erythro-4-Hydroxyglutamate + NADH + H+ <=> L-4-Hydroxyglutamate semialdehyde + NAD+ + H2O (R05051, EC 1.2.1.88). Catalysed by 1-pyrroline-5-carboxylate dehydrogenase: P5CDh1.
L-Serine + Glyoxylate <=> Glycine + Hydroxypyruvate. L-Serine + Pyruvate <=> Hydroxypyruvate + L-Alanine (R00585, EC 2.6.1.51). Catalysed by alanine-glyoxylate transaminase / serine-glyoxylate transaminase / serine-pyruvate transaminase: Agxt.
Pyridoxine <=> Pyridoxine phosphate. ATP + Pyridoxine <=> ADP + Pyridoxine phosphate (R01909, EC 2.7.1.35). Catalysed by pyridoxine kinase: Pdxk (124180530).
Pyridoxine <=> Pyridoxine phosphate. Pyridoxine + Orthophosphate <=> Pyridoxine phosphate + H2O (R01911, EC 3.1.3.74). Catalysed by pyridoxal phosphate phosphatase PHOSPHO2: 124180742.
Hydroxypyruvate <=> 2-Hydroxy-3-oxopropanoate (R01394, EC 5.3.1.22). Catalysed by hydroxypyruvate isomerase: Gip (124180805).
Glycine <=> L-2-Amino-3-oxobutanoic acid. Acetyl-CoA + Glycine <=> CoA + L-2-Amino-3-oxobutanoic acid (R00371, EC 2.3.1.29). Catalysed by glycine C-acetyltransferase: Gcat (124174998).
Glycine <=> L-Threonine. L-Threonine <=> Glycine + Acetaldehyde (R00751, EC 4.1.2.48). Catalysed by threonine aldolase: 124174616.
L-Threonine <=> L-2-Amino-3-oxobutanoic acid. L-Threonine + NAD+ <=> L-2-Amino-3-oxobutanoic acid + NADH + H+ (R01465, EC 1.1.1.103). Catalysed by threonine 3-dehydrogenase: Tdh (124174933).
D-Aspartate <=> Oxaloacetate. D-Aspartate + H2O + Oxygen <=> Oxaloacetate + Ammonia + Hydrogen peroxide (R00359, EC 1.4.3.1). Catalysed by D-aspartate oxidase: Daao1 (124175718).
Acetate <=> Acetyl adenylate. ATP + Acetate <=> Diphosphate + Acetyl adenylate (R00316, EC 6.2.1.1). Catalysed by acetyl-CoA synthetase: AcCoAS.
Acetyl adenylate <=> Acetyl-CoA. Acetyl adenylate + CoA <=> AMP + Acetyl-CoA (R00236, EC 6.2.1.1). Catalysed by acetyl-CoA synthetase: AcCoAS.
Acetaldehyde <=> Acetate. Acetaldehyde + NAD+ + H2O <=> Acetate + NADH + H+ (R00710, EC 1.2.1.3). Catalysed by aldehyde dehydrogenase (NAD+): Aldh, 124185455; aldehyde dehydrogenase family 7 member A1: Aldh7A1.
Acetaldehyde <=> Acetate. Acetaldehyde + NADP+ + H2O <=> Acetate + NADPH + H+ (R00711, EC 1.2.1.5). Catalysed by aldehyde dehydrogenase (NAD(P)+): Aldh-III.
Acetyl phosphate <=> Acetate. Acetyl phosphate + H2O <=> Acetate + Orthophosphate (R00317, EC 3.6.1.7). Catalysed by acylphosphatase: 124176244, 124178205.
Pyruvate <=> Acetyl-CoA. Pyruvate + CoA + NAD+ <=> Acetyl-CoA + CO2 + NADH + H+ (R00209, EC 1.2.1.104). Catalysed by pyruvate dehydrogenase E1 component subunit alpha: 124187729; pyruvate dehydrogenase E1 component subunit beta: Pdhb (124182402); dihydrolipoyl dehydrogenase: 124181527; pyruvate dehydrogenase E2 component (dihydrolipoyllysine-residue acetyltransferase): muc (124179581).

This pathway is Metabolic pathways - Neodiprion fabricii.
KEGG pathway nfb01100
